bin61.mdl (vicru93/Community-scale-metabolic-modelling-in-AD): Histidine metabolism
Organism: an organism or community that the file does not name
10 reactions.
The model file names no subsystems; reactions are grouped by the subsystem or pathway that their identifiers have in BiGG, VMH, KEGG or MetaCyc, so a group may be only a fragment of its pathway.

reaction | equation | compartment | EC | gene rule | PMID
rxn00789_c0: 1-(5-phospho-D-ribosyl)-ATP:diphosphate phospho-alpha-D-ribosyl-transferase | ATP + PRPP => Phosphoribosyl-ATP + PPi + H+ | cytosol | 2.4.2.17 | - | -
rxn02834_c0: Phosphoribosyl-ATP pyrophosphohydrolase | H2O + Phosphoribosyl-ATP => PPi + 2 H+ + Phosphoribosyl-AMP | cytosol | 3.6.1.31 | - | -
rxn02835_c0: 1-(5-phospho-D-ribosyl)-AMP 1,6-hydrolase | Phosphoribosyl-AMP + H2O => phosphoribosylformiminoaicar-phosphate | cytosol | 3.5.4.19 | - | -
rxn03175_c0: N-(5'-Phospho-D-ribosylformimino)-5-amino-1- (5''-phospho-D-ribosyl)-4-imidazolecarboxamide ketol-isomerase | H+ + phosphoribosylformiminoaicar-phosphate => phosphoribulosylformimino-AICAR-phosphate | cytosol | 5.3.1.16 | - | -
rxn03135_c0: Imidazole-glycerol-3-phosphate synthase | L-Glutamine + phosphoribulosylformimino-AICAR-phosphate => D-erythro-imidazol-glycerol-phosphate + L-Glutamate + 2 H+ + AICAR | cytosol | 2.4.2.-, 4.1.3.-, 4.3.2.10 | - | -
rxn02320_c0: 5-Amino-2-oxopentanoate:2-oxoglutarate aminotransferase | imidazole acetol-phosphate + L-Glutamate => L-histidinol-phosphate + 2-Oxoglutarate | cytosol | 2.6.1.9 | - | -
rxn02160_c0: L-Histidinol-phosphate phosphohydrolase | H2O + L-histidinol-phosphate => L-Histidinol + Phosphate | cytosol | 3.1.3.15 | - | -
rxn02159_c0: L-Histidinol:NAD+ oxidoreductase | NAD + L-Histidinol => L-Histidinal + NADH + H+ | cytosol | 1.1.1.23 | - | -
rxn00863_c0: L-Histidinal:NAD+ oxidoreductase | H2O + NAD + L-Histidinal => NADH + 2 H+ + L-Histidine | cytosol | 1.1.1.23 | - | -
rxn02473_c0: D-erythro-1-(Imidazol-4-yl)glycerol 3-phosphate hydro-lyase | D-erythro-imidazol-glycerol-phosphate => H2O + imidazole acetol-phosphate | cytosol | 4.2.1.19 | - | -